Pathway: Teichoic acid biosynthesis - Serratia sp. FS14
KEGG pathway serf00552
Organism: Serratia sp. FS14 (Prokaryotes > Bacteria > Enterobacteria > Serratia)
Derived from the reference map by orthology, which does not show that the pathway is active here.
Class: Metabolism > Glycan biosynthesis and metabolism

Teichoic acids (TAs) are a class of cell surface glycopolymers found in the cell wall of Gram-positive bacteria. They are anionic polymers consisting of glycerol phosphate (GroP) or ribitol phosphate (RboP) repeat units linked by phosphodiester bonds. There are two types of teichoic acids: wall teichoic acid (WTA), which is attached to peptidoglycan by a disaccharide linkage unit, and lipoteichoic acid (LTA), which is attached to the plasma membrane by the Glc-DAG anchor. The repat units of both WTA and LTA may further be modified by glycosyl residues and/or D-alanine esters, generating structural variations.

Reactions:
* di-trans,poly-cis-Undecaprenyl diphosphate => di-trans,poly-cis-Undecaprenyl phosphate. di-trans,poly-cis-Undecaprenyl diphosphate + H2O <=> di-trans,poly-cis-Undecaprenyl phosphate + Orthophosphate (R05627, EC 3.6.1.27). Catalysed by undecaprenyl-diphosphatase: L085_06950; undecaprenyl-diphosphatase: L085_20325.
* UDP-N-acetyl-D-glucosamine + di-trans,poly-cis-Undecaprenyl phosphate => N-Acetyl-alpha-D-glucosaminyl-diphospho-ditrans,octacis-undecaprenol. UDP-N-acetyl-D-glucosamine + di-trans,poly-cis-Undecaprenyl phosphate <=> N-Acetyl-alpha-D-glucosaminyl-diphospho-ditrans,octacis-undecaprenol + UMP (R12859, EC 2.7.8.33). Catalysed by UDP-GlcNAc:undecaprenyl-phosphate/decaprenyl-phosphate GlcNAc-1-phosphate transferase: L085_05225, L085_14305.
